lane122s000601_bin.7.o (franciscozorrilla/soil_auxo): Methylglyoxal Metabolism
Organism: an organism or community that the file does not name
3 reactions and 3 genes.
The model file names no subsystems; reactions are grouped by the subsystem or pathway that their identifiers have in BiGG, VMH, KEGG or MetaCyc, so a group may be only a fragment of its pathway.

reaction | equation | compartment | EC | gene rule | PMID
MGSA: Methylglyoxal synthase | Dihydroxyacetone phosphate => Methylglyoxal + Phosphate | cytosol | 4.2.3.3 | none (spontaneous) | -
ALR2: Aldose reductase (methylglyoxal) | H+ + Methylglyoxal + Nicotinamide adenine dinucleotide phosphate - reduced => Acetol cytosol + Nicotinamide adenine dinucleotide phosphate | cytosol | 1.1.1.- | k141_441456_flag_1_multi_1_0000_len_2504_3 or k141_71415_flag_1_multi_2_0000_len_2431_2 | -
LALDO3: L-Lactaldehyde:NADP+ 1-oxidoreductase | H+ + Methylglyoxal + Nicotinamide adenine dinucleotide phosphate - reduced => L-Lactaldehyde + Nicotinamide adenine dinucleotide phosphate | cytosol | 1.1.1.283, 1.2.1.49 | k141_169540_flag_1_multi_5_0000_len_2624_3 | -

Genes: k141_441456_flag_1_multi_1_0000_len_2504_3, k141_71415_flag_1_multi_2_0000_len_2431_2, k141_169540_flag_1_multi_5_0000_len_2624_3